A KEGG organism pathway
Organism: Flavobacterium crocinum (Prokaryotes > Bacteria > Bacteroidota > Flavobacterium) (part 1 of 2)
Projected from a reference pathway through KEGG orthologs, so not all of it need apply to this organism.

Reaction sequence 1
1. Pyruvate <=> (S)-2-Acetolactate. (S)-2-Acetolactate + CO2 <=> 2 Pyruvate (R00226, EC 2.2.1.6). Catalysed by acetolactate synthase I/II/III large subunit: ilvB (HYN56_17840); acetolactate synthase I/III small subunit: ilvN (HYN56_16375), ilvN (HYN56_17845).
2. (S)-2-Acetolactate <=> 3-Hydroxy-3-methyl-2-oxobutanoic acid (R05071, EC 1.1.1.86). Catalysed by ketol-acid reductoisomerase: HYN56_17850.
3. 3-Hydroxy-3-methyl-2-oxobutanoic acid <=> (R)-2,3-Dihydroxy-3-methylbutanoate. (R)-2,3-Dihydroxy-3-methylbutanoate + NADP+ <=> 3-Hydroxy-3-methyl-2-oxobutanoic acid + NADPH + H+ (R04440, EC 1.1.1.86). Catalysed by ketol-acid reductoisomerase: HYN56_17850.
  Alternative to steps 2-3: (S)-2-Acetolactate => (R)-2,3-Dihydroxy-3-methylbutanoate. (R)-2,3-Dihydroxy-3-methylbutanoate + NADP+ <=> (S)-2-Acetolactate + NADPH + H+ (R04439, EC 1.1.1.86). Catalysed by ketol-acid reductoisomerase: HYN56_17850.
4. (R)-2,3-Dihydroxy-3-methylbutanoate <=> 3-Methyl-2-oxobutanoic acid. (R)-2,3-Dihydroxy-3-methylbutanoate <=> 3-Methyl-2-oxobutanoic acid + H2O (R04441, EC 4.2.1.9). Catalysed by dihydroxy-acid dehydratase: ilvD (HYN56_15755), ilvD (HYN56_17835).
5. 3-Methyl-2-oxobutanoic acid <=> L-Valine. L-Valine + 2-Oxoglutarate <=> 3-Methyl-2-oxobutanoic acid + L-Glutamate (R01214, EC 2.6.1.42). Catalysed by branched-chain amino acid aminotransferase: HYN56_00740, HYN56_23410.
6. New starting compound: 2-Oxobutanoate <=> (S)-2-Aceto-2-hydroxybutanoate. Pyruvate + 2-Oxobutanoate <=> (S)-2-Aceto-2-hydroxybutanoate + CO2 (R08648, EC 2.2.1.6). Catalysed by acetolactate synthase I/II/III large subunit: ilvB; acetolactate synthase I/III small subunit: ilvN.
7. (S)-2-Aceto-2-hydroxybutanoate <=> (R)-3-Hydroxy-3-methyl-2-oxopentanoate (R05069, EC 1.1.1.86). Catalysed by ketol-acid reductoisomerase: HYN56_17850.
8. (R)-3-Hydroxy-3-methyl-2-oxopentanoate <=> (R)-2,3-Dihydroxy-3-methylpentanoate. (R)-2,3-Dihydroxy-3-methylpentanoate + NADP+ <=> (R)-3-Hydroxy-3-methyl-2-oxopentanoate + NADPH + H+ (R05068, EC 1.1.1.86). Catalysed by ketol-acid reductoisomerase: HYN56_17850.
9. (R)-2,3-Dihydroxy-3-methylpentanoate <=> (S)-3-Methyl-2-oxopentanoic acid. (R)-2,3-Dihydroxy-3-methylpentanoate <=> (S)-3-Methyl-2-oxopentanoic acid + H2O (R05070, EC 4.2.1.9). Catalysed by dihydroxy-acid dehydratase: ilvD.
10. (S)-3-Methyl-2-oxopentanoic acid <=> L-Isoleucine. L-Isoleucine + 2-Oxoglutarate <=> (S)-3-Methyl-2-oxopentanoic acid + L-Glutamate (R02199, EC 2.6.1.42). Catalysed by branched-chain amino acid aminotransferase: HYN56_00740, HYN56_23410.

Reaction sequence 2
1. 5-Phospho-alpha-D-ribose 1-diphosphate <=> 1-(5-Phospho-D-ribosyl)-ATP. 1-(5-Phospho-D-ribosyl)-ATP + Diphosphate <=> ATP + 5-Phospho-alpha-D-ribose 1-diphosphate (R01071, EC 2.4.2.17). Catalysed by ATP phosphoribosyltransferase: HYN56_17760.
2. 1-(5-Phospho-D-ribosyl)-ATP <=> Phosphoribosyl-AMP. 1-(5-Phospho-D-ribosyl)-ATP + H2O <=> Phosphoribosyl-AMP + Diphosphate (R04035, EC 3.6.1.31). Catalysed by phosphoribosyl-AMP cyclohydrolase / phosphoribosyl-ATP pyrophosphohydrolase: HYN56_17795.
3. Phosphoribosyl-AMP <=> 5-(5-Phospho-D-ribosylaminoformimino)-1-(5-phosphoribosyl)-imidazole-4-carboxamide. Phosphoribosyl-AMP + H2O <=> 5-(5-Phospho-D-ribosylaminoformimino)-1-(5-phosphoribosyl)-imidazole-4-carboxamide (R04037, EC 3.5.4.19). Catalysed by phosphoribosyl-AMP cyclohydrolase / phosphoribosyl-ATP pyrophosphohydrolase: HYN56_17795.
4. 5-(5-Phospho-D-ribosylaminoformimino)-1-(5-phosphoribosyl)-imidazole-4-carboxamide <=> N-(5'-Phospho-D-1'-ribulosylformimino)-5-amino-1-(5''-phospho-D-ribosyl)-4-imidazolecarboxamide (R04640, EC 5.3.1.16). Catalysed by phosphoribosylformimino-5-aminoimidazole carboxamide ribotide isomerase: hisA (HYN56_17785).
5. N-(5'-Phospho-D-1'-ribulosylformimino)-5-amino-1-(5''-phospho-D-ribosyl)-4-imidazolecarboxamide <=> D-erythro-1-(Imidazol-4-yl)glycerol 3-phosphate. N-(5'-Phospho-D-1'-ribulosylformimino)-5-amino-1-(5''-phospho-D-ribosyl)-4-imidazolecarboxamide + L-Glutamine <=> D-erythro-1-(Imidazol-4-yl)glycerol 3-phosphate + 1-(5'-Phosphoribosyl)-5-amino-4-imidazolecarboxamide + L-Glutamate (R04558, EC 4.3.2.10). Catalysed by imidazole glycerol-phosphate synthase subunit HisF: HYN56_17790; imidazole glycerol-phosphate synthase subunit HisH: hisH (HYN56_17780).
6. D-erythro-1-(Imidazol-4-yl)glycerol 3-phosphate <=> 3-(Imidazol-4-yl)-2-oxopropyl phosphate. D-erythro-1-(Imidazol-4-yl)glycerol 3-phosphate <=> 3-(Imidazol-4-yl)-2-oxopropyl phosphate + H2O (R03457, EC 4.2.1.19). Catalysed by imidazoleglycerol-phosphate dehydratase / histidinol-phosphatase: HYN56_17775.
7. 3-(Imidazol-4-yl)-2-oxopropyl phosphate <=> L-Histidinol phosphate. L-Histidinol phosphate + 2-Oxoglutarate <=> 3-(Imidazol-4-yl)-2-oxopropyl phosphate + L-Glutamate (R03243, EC 2.6.1.9). Catalysed by histidinol-phosphate aminotransferase: hisC (HYN56_17770).
8. L-Histidinol phosphate <=> L-Histidinol. L-Histidinol phosphate + H2O <=> L-Histidinol + Orthophosphate (R03013, EC 3.1.3.15). Catalysed by imidazoleglycerol-phosphate dehydratase / histidinol-phosphatase: HYN56_17775.
9. L-Histidinol <=> L-Histidinal. L-Histidinol + NAD+ <=> L-Histidinal + NADH + H+ (R03012, EC 1.1.1.23). Catalysed by histidinol dehydrogenase: hisD (HYN56_17765).
10. L-Histidinal <=> L-Histidine. L-Histidinal + H2O + NAD+ <=> L-Histidine + NADH + H+ (R01163, EC 1.1.1.23). Catalysed by histidinol dehydrogenase: hisD.

Reaction sequence 3
1. L-Glutamate <=> L-Glutamyl-tRNA(Glu). tRNA(Glu) + L-Glutamate + ATP <=> L-Glutamyl-tRNA(Glu) + Diphosphate + AMP (R05578, EC 6.1.1.17). Catalysed by glutamyl-tRNA synthetase: HYN56_05070.
2. L-Glutamyl-tRNA(Glu) <=> (S)-4-Amino-5-oxopentanoate. L-Glutamyl-tRNA(Glu) + NADPH + H+ <=> (S)-4-Amino-5-oxopentanoate + tRNA(Glu) + NADP+ (R04109, EC 1.2.1.70). Catalysed by glutamyl-tRNA reductase: hemA (HYN56_04725), hemA (HYN56_17145).
3. (S)-4-Amino-5-oxopentanoate <=> 5-Aminolevulinate. 5-Aminolevulinate <=> (S)-4-Amino-5-oxopentanoate (R02272, EC 5.4.3.8). Catalysed by glutamate-1-semialdehyde 2,1-aminomutase: hemL (HYN56_10345).
4. 5-Aminolevulinate <=> Porphobilinogen. 2 5-Aminolevulinate <=> Porphobilinogen + 2 H2O (R00036, EC 4.2.1.24). Catalysed by porphobilinogen synthase: HYN56_04795.
5. Porphobilinogen <=> Hydroxymethylbilane. 4 Porphobilinogen + H2O <=> Hydroxymethylbilane + 4 Ammonia (R00084, EC 2.5.1.61). Catalysed by hydroxymethylbilane synthase: HYN56_04730.
6. Hydroxymethylbilane <=> Uroporphyrinogen III. Hydroxymethylbilane <=> Uroporphyrinogen III + H2O (R03165, EC 4.2.1.75). Catalysed by uroporphyrinogen-III synthase: HYN56_02870, HYN56_04740.
7. Uroporphyrinogen III <=> Coproporphyrinogen III. Uroporphyrinogen III <=> Coproporphyrinogen III + 4 CO2 (R03197, EC 4.1.1.37). Catalysed by uroporphyrinogen decarboxylase: hemE (HYN56_04745).
8. Coproporphyrinogen III <=> Protoporphyrinogen IX. Coproporphyrinogen III + Oxygen <=> Protoporphyrinogen IX + 2 CO2 + 2 H2O (R03220, EC 1.3.3.3). Catalysed by coproporphyrinogen III oxidase: HYN56_04770. Alternatively: Coproporphyrinogen III + 2 S-Adenosyl-L-methionine <=> Protoporphyrinogen IX + 2 CO2 + 2 L-Methionine + 2 5'-Deoxyadenosine (R06895, EC 1.3.98.3). Catalysed by oxygen-independent coproporphyrinogen III oxidase: hemN (HYN56_13885).
9. Protoporphyrinogen IX => Protoporphyrin. Protoporphyrinogen IX + 3 Acceptor <=> Protoporphyrin + 3 Reduced acceptor (R12605, EC 1.3.99.-). Catalysed by protoporphyrinogen IX oxidase: HYN56_04705.
10. Protoporphyrin <=> Heme. Protoporphyrin + Fe2+ <=> Heme + 2 H+ (R00310, EC 4.98.1.1). Catalysed by protoporphyrin/coproporphyrin ferrochelatase: HYN56_04715, HYN56_17100.

Reaction sequence 4
1. L-Aspartate <=> 4-Phospho-L-aspartate. ATP + L-Aspartate <=> ADP + 4-Phospho-L-aspartate (R00480, EC 2.7.2.4). Catalysed by aspartate kinase: HYN56_02740; bifunctional aspartokinase / homoserine dehydrogenase 1: HYN56_07745, HYN56_14100.
2. 4-Phospho-L-aspartate <=> L-Aspartate 4-semialdehyde. L-Aspartate 4-semialdehyde + Orthophosphate + NADP+ <=> 4-Phospho-L-aspartate + NADPH + H+ (R02291, EC 1.2.1.11). Catalysed by aspartate-semialdehyde dehydrogenase: HYN56_06735.
3. L-Aspartate 4-semialdehyde <=> (2S,4S)-4-Hydroxy-2,3,4,5-tetrahydrodipicolinate. L-Aspartate 4-semialdehyde + Pyruvate <=> (2S,4S)-4-Hydroxy-2,3,4,5-tetrahydrodipicolinate + H2O (R10147, EC 4.3.3.7). Catalysed by 4-hydroxy-tetrahydrodipicolinate synthase: HYN56_14705.
4. (2S,4S)-4-Hydroxy-2,3,4,5-tetrahydrodipicolinate <=> 2,3,4,5-Tetrahydrodipicolinate. 2,3,4,5-Tetrahydrodipicolinate + NAD+ + H2O <=> (2S,4S)-4-Hydroxy-2,3,4,5-tetrahydrodipicolinate + NADH + H+ (R04198, EC 1.17.1.8). Catalysed by 4-hydroxy-tetrahydrodipicolinate reductase: dapB (HYN56_01045), HYN56_15390. Alternatively: 2,3,4,5-Tetrahydrodipicolinate + NADP+ + H2O <=> (2S,4S)-4-Hydroxy-2,3,4,5-tetrahydrodipicolinate + NADPH + H+ (R04199, EC 1.17.1.8). Catalysed by 4-hydroxy-tetrahydrodipicolinate reductase: dapB, HYN56_15390.
5. 2,3,4,5-Tetrahydrodipicolinate <=> LL-2,6-Diaminoheptanedioate. LL-2,6-Diaminoheptanedioate + 2-Oxoglutarate <=> 2,3,4,5-Tetrahydrodipicolinate + L-Glutamate + H2O (R07613, EC 2.6.1.83). Catalysed by LL-diaminopimelate aminotransferase: HYN56_02630.
6. LL-2,6-Diaminoheptanedioate <=> meso-2,6-Diaminoheptanedioate (R02735, EC 5.1.1.7). Catalysed by diaminopimelate epimerase: HYN56_07660.
7. meso-2,6-Diaminoheptanedioate <=> L-Lysine. meso-2,6-Diaminoheptanedioate <=> L-Lysine + CO2 (R00451, EC 4.1.1.20). Catalysed by diaminopimelate decarboxylase: lysA (HYN56_11950).

Reaction sequence 5
1. Chorismate <=> Anthranilate. Chorismate + Ammonia <=> Anthranilate + Pyruvate + H2O (R00985, EC 4.1.3.27). Catalysed by anthranilate synthase component I: HYN56_24065; anthranilate synthase component II: HYN56_24075. Alternatively: Chorismate + L-Glutamine <=> Anthranilate + Pyruvate + L-Glutamate (R00986, EC 4.1.3.27). Catalysed by anthranilate synthase component I: HYN56_24065; anthranilate synthase component II: HYN56_24075.
2. Anthranilate <=> N-(5-Phospho-D-ribosyl)anthranilate. N-(5-Phospho-D-ribosyl)anthranilate + Diphosphate <=> Anthranilate + 5-Phospho-alpha-D-ribose 1-diphosphate (R01073, EC 2.4.2.18). Catalysed by anthranilate phosphoribosyltransferase: trpD (HYN56_24080).
3. N-(5-Phospho-D-ribosyl)anthranilate <=> 1-(2-Carboxyphenylamino)-1-deoxy-D-ribulose 5-phosphate (R03509, EC 5.3.1.24). Catalysed by phosphoribosylanthranilate isomerase: HYN56_24090.
4. 1-(2-Carboxyphenylamino)-1-deoxy-D-ribulose 5-phosphate <=> Indoleglycerol phosphate. 1-(2-Carboxyphenylamino)-1-deoxy-D-ribulose 5-phosphate <=> Indoleglycerol phosphate + CO2 + H2O (R03508, EC 4.1.1.48). Catalysed by indole-3-glycerol phosphate synthase: HYN56_24085.
5. Indoleglycerol phosphate <=> L-Tryptophan. L-Serine + Indoleglycerol phosphate <=> L-Tryptophan + D-Glyceraldehyde 3-phosphate + H2O (R02722, EC 4.2.1.20). Catalysed by tryptophan synthase alpha chain: HYN56_24105; tryptophan synthase beta chain: trpB (HYN56_24095).

Reaction sequence 6
1. L-Aspartate <=> 4-Phospho-L-aspartate. Reaction R00480 (HYN56_02740, HYN56_07745, HYN56_14100), as in step 1 of reaction sequence 4.
2. 4-Phospho-L-aspartate <=> L-Aspartate 4-semialdehyde. Reaction R02291 (HYN56_06735), as in step 2 of reaction sequence 4.
3. L-Aspartate 4-semialdehyde <=> L-Homoserine. L-Homoserine + NAD+ <=> L-Aspartate 4-semialdehyde + NADH + H+ (R01773, EC 1.1.1.3). Catalysed by homoserine dehydrogenase: HYN56_07725; bifunctional aspartokinase / homoserine dehydrogenase 1: HYN56_07745, HYN56_14100. Alternatively: L-Homoserine + NADP+ <=> L-Aspartate 4-semialdehyde + NADPH + H+ (R01775, EC 1.1.1.3). Catalysed by homoserine dehydrogenase: HYN56_07725; bifunctional aspartokinase / homoserine dehydrogenase 1: HYN56_07745, HYN56_14100.
4. L-Homoserine <=> O-Phospho-L-homoserine. ATP + L-Homoserine <=> ADP + O-Phospho-L-homoserine (R01771, EC 2.7.1.39). Catalysed by homoserine kinase: HYN56_14095.
5. O-Phospho-L-homoserine <=> L-Threonine. O-Phospho-L-homoserine + H2O <=> L-Threonine + Orthophosphate (R01466, EC 4.2.3.1). Catalysed by threonine synthase: HYN56_14090.

Reaction sequence 7 (genes listed for only part of it)
1. Geranylgeranyl diphosphate <=> Prephytoene diphosphate. 2 Geranylgeranyl diphosphate <=> Diphosphate + Prephytoene diphosphate (R02065, EC 2.5.1.32). Catalysed by 15-cis-phytoene synthase: HYN56_00325.
2. Prephytoene diphosphate <=> 15-cis-Phytoene. Prephytoene diphosphate <=> Diphosphate + 15-cis-Phytoene (R04218, EC 2.5.1.32). Catalysed by 15-cis-phytoene synthase: HYN56_00325.
3. 15-cis-Phytoene <=> 15,9'-dicis-Phytofluene. Reaction R09653. No gene is listed for this step.
4. 15,9'-dicis-Phytofluene <=> 9,15,9'-tricis-zeta-Carotene. Reaction R09654. No gene is listed for this step.
5. 9,15,9'-tricis-zeta-Carotene <=> 9,9'-dicis-zeta-Carotene. Reaction R09655. No gene is listed for this step.
6. 9,9'-dicis-zeta-Carotene <=> 7,9,9'-tricis-Neurosporene. Reaction R09656. No gene is listed for this step.
7. 7,9,9'-tricis-Neurosporene <=> 7,9,7',9'-tetracis-Lycopene. Reaction R09658. No gene is listed for this step.
8. 7,9,7',9'-tetracis-Lycopene <=> Lycopene. Reaction R07512. No gene is listed for this step.
9. From the product of step 2: 15-cis-Phytoene <=> all-trans-Phytofluene. 15-cis-Phytoene + Acceptor <=> all-trans-Phytofluene + Reduced acceptor (R09692, EC 1.3.99.28, 1.3.99.29, 1.3.99.31). Catalysed by phytoene desaturase: HYN56_00320.
10. all-trans-Phytofluene <=> all-trans-zeta-Carotene. all-trans-Phytofluene + Acceptor <=> all-trans-zeta-Carotene + Reduced acceptor (R04787, EC 1.3.99.28, 1.3.99.29, 1.3.99.31). Catalysed by phytoene desaturase: HYN56_00320.
11. all-trans-zeta-Carotene <=> all-trans-Neurosporene. all-trans-zeta-Carotene + Reduced acceptor + Oxygen <=> all-trans-Neurosporene + 2 H2O + Acceptor (R04798, EC 1.3.99.26, 1.3.99.28, 1.3.99.31). Catalysed by phytoene desaturase: HYN56_00320.
12. all-trans-Neurosporene <=> Lycopene. all-trans-Neurosporene + Reduced acceptor + Oxygen <=> Lycopene + Acceptor + 2 H2O (R04800, EC 1.3.99.26, 1.3.99.31). Catalysed by phytoene desaturase: HYN56_00320.

Reaction sequence 8 (genes listed for only part of it)
1. Acetyl-CoA + Oxaloacetate <=> Citrate. Citrate + CoA <=> Acetyl-CoA + H2O + Oxaloacetate (R00351, EC 2.3.3.1). Catalysed by citrate synthase: gltA (HYN56_01905).
2. Citrate <=> cis-Aconitate. Citrate <=> cis-Aconitate + H2O (R01325, EC 4.2.1.3). Catalysed by aconitate hydratase 2 / 2-methylisocitrate dehydratase: HYN56_10555; aconitate hydratase A / 2-methylisocitrate dehydratase: HYN56_10560, acnA (HYN56_16670).
3. cis-Aconitate <=> Isocitrate. Isocitrate <=> cis-Aconitate + H2O (R01900, EC 4.2.1.3). Catalysed by aconitate hydratase 2 / 2-methylisocitrate dehydratase: HYN56_10555; aconitate hydratase A / 2-methylisocitrate dehydratase: HYN56_10560, acnA.
4. Isocitrate <=> Glyoxylate. Isocitrate <=> Succinate + Glyoxylate (R00479, EC 4.1.3.1). Catalysed by isocitrate/methylisocitrate lyase: HYN56_09160.
5. Acetyl-CoA + Glyoxylate => (S)-Malate. Reaction R00472 or R00473 then R10612. No gene is listed for this step.
6. (S)-Malate <=> Oxaloacetate. (S)-Malate + NAD+ <=> Oxaloacetate + NADH + H+ (R00342, EC 1.1.1.37). Catalysed by malate dehydrogenase: mdh (HYN56_12450).

Reaction sequence 9
1. L-Valine <=> 3-Methyl-2-oxobutanoic acid. Reaction R01214 (HYN56_00740, HYN56_23410), as in step 5 of reaction sequence 1.
2. 3-Methyl-2-oxobutanoic acid <=> 2-Dehydropantoate. 5,10-Methylenetetrahydrofolate + 3-Methyl-2-oxobutanoic acid + H2O <=> Tetrahydrofolate + 2-Dehydropantoate (R01226, EC 2.1.2.11). Catalysed by 3-methyl-2-oxobutanoate hydroxymethyltransferase: panB (HYN56_23050).
3. 2-Dehydropantoate <=> (R)-Pantoate. (R)-Pantoate + NADP+ <=> 2-Dehydropantoate + NADPH + H+ (R02472, EC 1.1.1.169). Catalysed by 2-dehydropantoate 2-reductase: HYN56_21775.
4. New starting compound: L-Aspartate <=> beta-Alanine. L-Aspartate <=> beta-Alanine + CO2 (R00489, EC 4.1.1.11). Catalysed by aspartate 1-decarboxylase: HYN56_04100.
5. (R)-Pantoate + beta-Alanine <=> Pantothenate. ATP + (R)-Pantoate + beta-Alanine <=> AMP + Diphosphate + Pantothenate (R02473, EC 6.3.2.1). Catalysed by pantoate--beta-alanine ligase: HYN56_04095.

Reaction sequence 10
1. 3-Methyl-2-oxobutanoic acid + Acetyl-CoA <=> alpha-Isopropylmalate. alpha-Isopropylmalate + CoA <=> Acetyl-CoA + 3-Methyl-2-oxobutanoic acid + H2O (R01213, EC 2.3.3.13). Catalysed by 2-isopropylmalate synthase: HYN56_17825.
2. alpha-Isopropylmalate <=> (2R,3S)-3-Isopropylmalate. alpha-Isopropylmalate <=> 2-Isopropylmaleate + H2O (R03968, EC 4.2.1.33). Catalysed by 3-isopropylmalate/(R)-2-methylmalate dehydratase large subunit: leuC (HYN56_06670); 3-isopropylmalate/(R)-2-methylmalate dehydratase small subunit: leuD (HYN56_06665). Then: (2R,3S)-3-Isopropylmalate <=> 2-Isopropylmaleate + H2O (R04001, EC 4.2.1.33). Catalysed by 3-isopropylmalate/(R)-2-methylmalate dehydratase large subunit: leuC; 3-isopropylmalate/(R)-2-methylmalate dehydratase small subunit: leuD.
3. (2R,3S)-3-Isopropylmalate => 4-Methyl-2-oxopentanoate. (2R,3S)-3-Isopropylmalate + NAD+ <=> (2S)-2-Isopropyl-3-oxosuccinate + NADH + H+ (R04426, EC 1.1.1.85). Catalysed by 3-isopropylmalate dehydrogenase: leuB (HYN56_06655), leuB (HYN56_17830). Then: 4-Methyl-2-oxopentanoate + CO2 <=> (2S)-2-Isopropyl-3-oxosuccinate (R01652). Non-enzymatic.

Reaction sequence 11
1. D-Glucose 1-phosphate <=> dTDP-glucose. dTTP + D-Glucose 1-phosphate <=> Diphosphate + dTDP-glucose (R02328, EC 2.7.7.24). Catalysed by glucose-1-phosphate thymidylyltransferase: rfbA (HYN56_01715), HYN56_05425, HYN56_13010.
2. dTDP-glucose <=> dTDP-4-oxo-6-deoxy-D-glucose. dTDP-glucose <=> dTDP-4-oxo-6-deoxy-D-glucose + H2O (R06513, EC 4.2.1.46). Catalysed by dTDP-glucose 4,6-dehydratase: rfbB (HYN56_01840), HYN56_05275.
3. dTDP-4-oxo-6-deoxy-D-glucose <=> dTDP-4-dehydro-beta-L-rhamnose (R06514, EC 5.1.3.13). Catalysed by dTDP-4-dehydrorhamnose 3,5-epimerase: rfbC (HYN56_01725).
4. dTDP-4-dehydro-beta-L-rhamnose <=> dTDP-L-rhamnose. dTDP-L-rhamnose + NADP+ <=> dTDP-4-dehydro-beta-L-rhamnose + NADPH + H+ (R02777, EC 1.1.1.133). Catalysed by dTDP-4-dehydrorhamnose reductase: rfbD (HYN56_01720).

Reaction sequence 12
1. Lycopene <=> gamma-Carotene (R05341, EC 5.5.1.19). Catalysed by lycopene beta-cyclase: HYN56_04625.
2. gamma-Carotene <=> beta-Carotene (R03824, EC 5.5.1.19). Catalysed by lycopene beta-cyclase: HYN56_04625.
3. beta-Carotene <=> beta-Cryptoxanthin. beta-Carotene + 2 Reduced ferredoxin + H+ + Oxygen <=> beta-Cryptoxanthin + 2 Oxidized ferredoxin + H2O (R07558, EC 1.14.15.24). Catalysed by beta-carotene 3-hydroxylase: HYN56_00330.
4. beta-Cryptoxanthin <=> Zeaxanthin. beta-Cryptoxanthin + 2 Reduced ferredoxin + H+ + Oxygen <=> Zeaxanthin + 2 Oxidized ferredoxin + H2O (R07559, EC 1.14.15.24). Catalysed by beta-carotene 3-hydroxylase: HYN56_00330.

Reaction sequence 13
1. Dimethylallyl diphosphate + Isopentenyl diphosphate <=> Geranyl diphosphate. Dimethylallyl diphosphate + Isopentenyl diphosphate <=> Diphosphate + Geranyl diphosphate (R01658, EC 2.5.1.1). Catalysed by geranylgeranyl diphosphate synthase, type II: HYN56_06365.
2. Geranyl diphosphate + Isopentenyl diphosphate <=> trans,trans-Farnesyl diphosphate. Geranyl diphosphate + Isopentenyl diphosphate <=> Diphosphate + trans,trans-Farnesyl diphosphate (R02003, EC 2.5.1.10). Catalysed by geranylgeranyl diphosphate synthase, type II: HYN56_06365.
3. trans,trans-Farnesyl diphosphate + Isopentenyl diphosphate <=> Geranylgeranyl diphosphate. trans,trans-Farnesyl diphosphate + Isopentenyl diphosphate <=> Diphosphate + Geranylgeranyl diphosphate (R02061, EC 2.5.1.29). Catalysed by geranylgeranyl diphosphate synthase, type II: HYN56_06365.

Reaction sequence 14 (genes listed for only part of it)
1. GTP <=> 2,5-Diamino-6-(5-phospho-D-ribosylamino)pyrimidin-4(3H)-one. GTP + 4 H2O <=> Formate + 2,5-Diamino-6-(5-phospho-D-ribosylamino)pyrimidin-4(3H)-one + 2 Orthophosphate (R00425, EC 3.5.4.25). Catalysed by 3,4-dihydroxy 2-butanone 4-phosphate synthase / GTP cyclohydrolase II: ribB (HYN56_10945), ribB (HYN56_11635).
2. 2,5-Diamino-6-(5-phospho-D-ribosylamino)pyrimidin-4(3H)-one <=> 5-Amino-6-(5'-phosphoribosylamino)uracil. 2,5-Diamino-6-(5-phospho-D-ribosylamino)pyrimidin-4(3H)-one + H2O <=> 5-Amino-6-(5'-phosphoribosylamino)uracil + Ammonia (R03459, EC 3.5.4.26). Catalysed by diaminohydroxyphosphoribosylaminopyrimidine deaminase / 5-amino-6-(5-phosphoribosylamino)uracil reductase: ribD (HYN56_24945).
3. 5-Amino-6-(5'-phosphoribosylamino)uracil <=> 5-Amino-6-(5'-phospho-D-ribitylamino)uracil. 5-Amino-6-(5'-phospho-D-ribitylamino)uracil + NADP+ <=> 5-Amino-6-(5'-phosphoribosylamino)uracil + NADPH + H+ (R03458, EC 1.1.1.193). Catalysed by diaminohydroxyphosphoribosylaminopyrimidine deaminase / 5-amino-6-(5-phosphoribosylamino)uracil reductase: ribD.
4. 5-Amino-6-(5'-phospho-D-ribitylamino)uracil <=> 5-Amino-6-(1-D-ribitylamino)uracil. Reaction R07280. No gene is listed for this step.
5. New starting compound: D-Ribulose 5-phosphate <=> L-3,4-Dihydroxybutan-2-one 4-phosphate. D-Ribulose 5-phosphate <=> L-3,4-Dihydroxybutan-2-one 4-phosphate + Formate (R07281, EC 4.1.99.12). Catalysed by 3,4-dihydroxy 2-butanone 4-phosphate synthase / GTP cyclohydrolase II: ribB.
6. 5-Amino-6-(1-D-ribitylamino)uracil + L-3,4-Dihydroxybutan-2-one 4-phosphate <=> 6,7-Dimethyl-8-(D-ribityl)lumazine. 5-Amino-6-(1-D-ribitylamino)uracil + L-3,4-Dihydroxybutan-2-one 4-phosphate <=> 6,7-Dimethyl-8-(D-ribityl)lumazine + 2 H2O + Orthophosphate (R04457, EC 2.5.1.78). Catalysed by 6,7-dimethyl-8-ribityllumazine synthase: HYN56_01080.
7. 6,7-Dimethyl-8-(D-ribityl)lumazine <=> Riboflavin. 2 6,7-Dimethyl-8-(D-ribityl)lumazine <=> Riboflavin + 5-Amino-6-(1-D-ribitylamino)uracil (R00066, EC 2.5.1.9). Catalysed by riboflavin synthase: HYN56_03230.
8. Riboflavin <=> FMN. ATP + Riboflavin <=> ADP + FMN (R00549, EC 2.7.1.26). Catalysed by riboflavin kinase / FMN adenylyltransferase: HYN56_03975.
9. FMN <=> FAD. ATP + FMN <=> Diphosphate + FAD (R00161, EC 2.7.7.2). Catalysed by riboflavin kinase / FMN adenylyltransferase: HYN56_03975.

Reaction sequence 15 (genes listed for only part of it)
1. Chorismate <=> Isochorismate (R01717, EC 5.4.4.2). Catalysed by isochorismate synthase: HYN56_23090.
2. Isochorismate <=> 2-Succinyl-5-enolpyruvyl-6-hydroxy-3-cyclohexene-1-carboxylate. Isochorismate + 2-Oxoglutarate <=> 2-Succinyl-5-enolpyruvyl-6-hydroxy-3-cyclohexene-1-carboxylate + CO2 (R08165, EC 2.2.1.9). Catalysed by 2-succinyl-5-enolpyruvyl-6-hydroxy-3-cyclohexene-1-carboxylate synthase: HYN56_17890.
3. 2-Succinyl-5-enolpyruvyl-6-hydroxy-3-cyclohexene-1-carboxylate <=> (1R,6R)-6-Hydroxy-2-succinylcyclohexa-2,4-diene-1-carboxylate. Reaction R08166. No gene is listed for this step.
4. (1R,6R)-6-Hydroxy-2-succinylcyclohexa-2,4-diene-1-carboxylate <=> 2-Succinylbenzoate. 2-Succinylbenzoate + H2O <=> (1R,6R)-6-Hydroxy-2-succinylcyclohexa-2,4-diene-1-carboxylate (R04031, EC 4.2.1.113). Catalysed by o-succinylbenzoate synthase: HYN56_17920.
5. 2-Succinylbenzoate <=> 2-Succinylbenzoyl-CoA. ATP + 2-Succinylbenzoate + CoA <=> AMP + Diphosphate + 2-Succinylbenzoyl-CoA (R04030, EC 6.2.1.26). Catalysed by o-succinylbenzoate---CoA ligase: HYN56_23465.
6. 2-Succinylbenzoyl-CoA <=> 1,4-Dihydroxy-2-naphthoyl-CoA. 2-Succinylbenzoyl-CoA <=> 1,4-Dihydroxy-2-naphthoyl-CoA + H2O (R07263, EC 4.1.3.36). Catalysed by naphthoate synthase: HYN56_17900.
7. 1,4-Dihydroxy-2-naphthoyl-CoA <=> 1,4-Dihydroxy-2-naphthoate. 1,4-Dihydroxy-2-naphthoyl-CoA + H2O <=> 1,4-Dihydroxy-2-naphthoate + CoA (R07262, EC 3.1.2.28). Catalysed by 1,4-dihydroxy-2-naphthoyl-CoA hydrolase: HYN56_23095.
8. 1,4-Dihydroxy-2-naphthoate + all-trans-Polyprenyl diphosphate <=> Demethylmenaquinol. all-trans-Polyprenyl diphosphate + 1,4-Dihydroxy-2-naphthoate <=> Demethylmenaquinol + Diphosphate + CO2 (R10757, EC 2.5.1.74). Catalysed by 1,4-dihydroxy-2-naphthoate polyprenyltransferase: menA (HYN56_17905).
9. Demethylmenaquinol <=> Menaquinol. Demethylmenaquinol + S-Adenosyl-L-methionine <=> Menaquinol + S-Adenosyl-L-homocysteine (R09736, EC 2.1.1.163). Catalysed by demethylmenaquinone methyltransferase / 2-methoxy-6-polyprenyl-1,4-benzoquinol methylase: HYN56_07610.

Reaction sequence 16 (genes listed for only part of it)
1. L-Glutamyl-tRNA(Glu) <=> (S)-4-Amino-5-oxopentanoate. Reaction R04109 (hemA), as in step 2 of reaction sequence 3.
2. (S)-4-Amino-5-oxopentanoate <=> 5-Aminolevulinate. Reaction R02272 (hemL), as in step 3 of reaction sequence 3.
3. 5-Aminolevulinate <=> Porphobilinogen. Reaction R00036 (HYN56_04795), as in step 4 of reaction sequence 3.
4. Porphobilinogen <=> Hydroxymethylbilane. Reaction R00084 (HYN56_04730), as in step 5 of reaction sequence 3.
5. Hydroxymethylbilane <=> Uroporphyrinogen III. Reaction R03165 (HYN56_02870, HYN56_04740), as in step 6 of reaction sequence 3.
6. Uroporphyrinogen III <=> Precorrin 2. 2 S-Adenosyl-L-methionine + Uroporphyrinogen III <=> 2 S-Adenosyl-L-homocysteine + Precorrin 2 (R03194, EC 2.1.1.107). Catalysed by uroporphyrin-III C-methyltransferase: cobA (HYN56_07800), cobA (HYN56_22715).
7. Precorrin 2 <=> Sirohydrochlorin. Precorrin 2 + NAD+ <=> Sirohydrochlorin + NADH + H+ (R03947, EC 1.3.1.76). Catalysed by precorrin-2 dehydrogenase: HYN56_07805.
8. Sirohydrochlorin <=> Siroheme. Reaction R02864. No gene is listed for this step.

Reaction sequence 17 (genes listed for only part of it)
1. Phosphoenolpyruvate + D-Erythrose 4-phosphate <=> 2-Dehydro-3-deoxy-D-arabino-heptonate 7-phosphate. Reaction R01826. No gene is listed for this step.
2. 2-Dehydro-3-deoxy-D-arabino-heptonate 7-phosphate <=> 3-Dehydroquinate. 2-Dehydro-3-deoxy-D-arabino-heptonate 7-phosphate <=> 3-Dehydroquinate + Orthophosphate (R03083, EC 4.2.3.4). Catalysed by 3-dehydroquinate synthase: aroB (HYN56_18040).
3. 3-Dehydroquinate <=> 3-Dehydroshikimate. 3-Dehydroquinate <=> 3-Dehydroshikimate + H2O (R03084, EC 4.2.1.10). Catalysed by 3-dehydroquinate dehydratase II: aroQ (HYN56_00675).
4. 3-Dehydroshikimate <=> Shikimate. Reaction R02413. No gene is listed for this step.
5. Shikimate <=> Shikimate 3-phosphate. ATP + Shikimate <=> ADP + Shikimate 3-phosphate (R02412, EC 2.7.1.71). Catalysed by shikimate kinase: HYN56_00270.
6. Shikimate 3-phosphate <=> 5-O-(1-Carboxyvinyl)-3-phosphoshikimate. Phosphoenolpyruvate + Shikimate 3-phosphate <=> Orthophosphate + 5-O-(1-Carboxyvinyl)-3-phosphoshikimate (R03460, EC 2.5.1.19). Catalysed by 3-phosphoshikimate 1-carboxyvinyltransferase: HYN56_02585.
7. 5-O-(1-Carboxyvinyl)-3-phosphoshikimate <=> Chorismate. 5-O-(1-Carboxyvinyl)-3-phosphoshikimate <=> Chorismate + Orthophosphate (R01714, EC 4.2.3.5). Catalysed by chorismate synthase: HYN56_22050.

Reaction sequence 18 (genes listed for only part of it)
1. Acetyl-CoA <=> Acetoacetyl-CoA. 2 Acetyl-CoA <=> CoA + Acetoacetyl-CoA (R00238, EC 2.3.1.16, 2.3.1.9). Catalysed by acetyl-CoA C-acetyltransferase: HYN56_15405, HYN56_22545; acetyl-CoA acyltransferase: HYN56_23325.
2. Acetoacetyl-CoA + Acetyl-CoA <=> (S)-3-Hydroxy-3-methylglutaryl-CoA. (S)-3-Hydroxy-3-methylglutaryl-CoA + CoA <=> Acetyl-CoA + H2O + Acetoacetyl-CoA (R01978, EC 2.3.3.10). Catalysed by hydroxymethylglutaryl-CoA synthase: HYN56_03320.
3. (S)-3-Hydroxy-3-methylglutaryl-CoA <=> (R)-Mevalonate. Reaction R02082. No gene is listed for this step.
4. (R)-Mevalonate <=> (R)-5-Phosphomevalonate. ATP + (R)-Mevalonate <=> ADP + (R)-5-Phosphomevalonate (R02245, EC 2.7.1.36). Catalysed by mevalonate kinase: HYN56_07175.
5. (R)-5-Phosphomevalonate <=> (R)-5-Diphosphomevalonate. Reaction R03245. No gene is listed for this step.
6. (R)-5-Diphosphomevalonate <=> Isopentenyl diphosphate. ATP + (R)-5-Diphosphomevalonate <=> ADP + Orthophosphate + Isopentenyl diphosphate + CO2 (R01121, EC 4.1.1.33). Catalysed by diphosphomevalonate decarboxylase: HYN56_07190.
7. Isopentenyl diphosphate <=> Dimethylallyl diphosphate (R01123, EC 5.3.3.2). Catalysed by isopentenyl-diphosphate Delta-isomerase: HYN56_01395.

Reaction sequence 19 (genes listed for only part of it)
1. Ammonia <=> L-Glutamine. ATP + L-Glutamate + Ammonia <=> ADP + Orthophosphate + L-Glutamine (R00253, EC 6.3.1.2). Catalysed by glutamine synthetase: HYN56_12835, HYN56_12840.
2. L-Glutamine <=> Carbamoyl phosphate. 2 ATP + L-Glutamine + HCO3- + H2O <=> 2 ADP + Orthophosphate + L-Glutamate + Carbamoyl phosphate (R00575, EC 6.3.5.5). Catalysed by carbamoyl-phosphate synthase large subunit: HYN56_00525; carbamoyl-phosphate synthase small subunit: HYN56_01915.
3. Carbamoyl phosphate <=> L-Citrulline. Reaction R01398. No gene is listed for this step.
4. L-Citrulline <=> N-(L-Arginino)succinate. ATP + L-Citrulline + L-Aspartate <=> AMP + Diphosphate + N-(L-Arginino)succinate (R01954, EC 6.3.4.5). Catalysed by argininosuccinate synthase: HYN56_14870.
5. N-(L-Arginino)succinate <=> L-Arginine. N-(L-Arginino)succinate <=> Fumarate + L-Arginine (R01086, EC 4.3.2.1). Catalysed by argininosuccinate lyase: argH (HYN56_14915).
6. L-Arginine <=> CO2 + Ammonia. Reaction R13308. No gene is listed for this step.

Reaction sequence 20
1. Chorismate <=> Prephenate (R01715, EC 5.4.99.5). Catalysed by chorismate mutase: HYN56_02620.
2. Prephenate <=> Phenylpyruvate. Prephenate <=> Phenylpyruvate + H2O + CO2 (R01373, EC 4.2.1.51). Catalysed by prephenate dehydratase: HYN56_02635.
3. Phenylpyruvate <=> L-Phenylalanine. L-Phenylalanine + 2-Oxoglutarate <=> Phenylpyruvate + L-Glutamate (R00694, EC 2.6.1.1, 2.6.1.9). Catalysed by aspartate aminotransferase: HYN56_12485; histidinol-phosphate aminotransferase: hisC.

Reaction sequence 21 (genes listed for only part of it)
1. D-Glucose 1-phosphate <=> ADP-glucose. ATP + D-Glucose 1-phosphate <=> Diphosphate + ADP-glucose (R00948, EC 2.7.7.27). Catalysed by glucose-1-phosphate adenylyltransferase: HYN56_18575.
2. ADP-glucose <=> Amylose. ADP-glucose + Amylose <=> ADP + Amylose (R02421, EC 2.4.1.21). Catalysed by starch synthase: HYN56_04090, HYN56_18580.
3. Amylose <=> Starch (R02110, EC 2.4.1.18). Catalysed by 1,4-alpha-glucan branching enzyme: HYN56_18570.
4. Starch <=> Maltodextrin. Reaction R11261. No gene is listed for this step.
5. Maltodextrin <=> 1-alpha-D-[(1->4)-alpha-D-Glucosyl](n-1)-alpha-D-glucopyranoside. Reaction R01824. No gene is listed for this step.
6. 1-alpha-D-[(1->4)-alpha-D-Glucosyl](n-1)-alpha-D-glucopyranoside <=> alpha,alpha-Trehalose. Reaction R11256. No gene is listed for this step.

Reaction sequence 22 (genes listed for only part of it)
1. Lycopene <=> delta-Carotene. Reaction R06963. No gene is listed for this step.
2. delta-Carotene <=> alpha-Carotene (R06962, EC 5.5.1.19). Catalysed by lycopene beta-cyclase: HYN56_04625.
3. alpha-Carotene <=> Zeinoxanthin. alpha-Carotene + 2 Reduced ferredoxin + H+ + Oxygen <=> Zeinoxanthin + 2 Oxidized ferredoxin + H2O (R07530, EC 1.14.15.24). Catalysed by beta-carotene 3-hydroxylase: HYN56_00330.
4. Zeinoxanthin <=> Lutein. Reaction R07531. No gene is listed for this step.

Further reactions
  OPC8-CoA <=> trans-2-Enoyl-OPC8-CoA. OPC8-CoA + FAD <=> trans-2-Enoyl-OPC8-CoA + FADH2 (R07888, EC 1.3.3.6). Catalysed by acyl-CoA oxidase: HYN56_15065.
  3-Oxo-OPC8-CoA <=> OPC6-CoA. OPC6-CoA + Acetyl-CoA <=> CoA + 3-Oxo-OPC8-CoA (R07891, EC 2.3.1.16). Catalysed by acetyl-CoA acyltransferase: HYN56_23325.
  OPC6-CoA <=> trans-2-Enoyl-OPC6-CoA. OPC6-CoA + FAD <=> trans-2-Enoyl-OPC6-CoA + FADH2 (R07892, EC 1.3.3.6). Catalysed by acyl-CoA oxidase: HYN56_15065.
  3-Oxo-OPC6-CoA <=> OPC4-CoA. OPC4-CoA + Acetyl-CoA <=> CoA + 3-Oxo-OPC6-CoA (R07895, EC 2.3.1.16). Catalysed by acetyl-CoA acyltransferase: HYN56_23325.
  OPC4-CoA <=> trans-2-Enoyl-OPC4-CoA. OPC4-CoA + FAD <=> trans-2-Enoyl-OPC4-CoA + FADH2 (R07896, EC 1.3.3.6). Catalysed by acyl-CoA oxidase: HYN56_15065.
  3-Oxo-OPC4-CoA <=> (+)-7-Isojasmonic acid CoA. (+)-7-Isojasmonic acid CoA + Acetyl-CoA <=> CoA + 3-Oxo-OPC4-CoA (R07899, EC 2.3.1.16). Catalysed by acetyl-CoA acyltransferase: HYN56_23325.
  (S)-3-Hydroxy-3-methylglutaryl-CoA <=> (R)-Mevalonate. (R)-Mevalonate + CoA + 2 NAD+ <=> (S)-3-Hydroxy-3-methylglutaryl-CoA + 2 NADH + 2 H+ (R02081, EC 1.1.1.88). Catalysed by hydroxymethylglutaryl-CoA reductase: HYN56_07360.
  (5S,6S)-6-Amino-5-hydroxycyclohexa-1,3-diene-1-carboxylate <=> (1R,6S)-6-Amino-5-oxocyclohex-2-ene-1-carboxylate (R09707, EC 5.3.3.17). Catalysed by trans-2,3-dihydro-3-hydroxyanthranilate isomerase: HYN56_12415.
  2-Phosphoglycolate <=> Glycolate. 2-Phosphoglycolate + H2O <=> Glycolate + Orthophosphate (R01334, EC 3.1.3.18). Catalysed by phosphoglycolate phosphatase: HYN56_07220.
  Hydrogen peroxide <=> Oxygen. 2 Hydrogen peroxide <=> Oxygen + 2 H2O (R00009, EC 1.11.1.6). Catalysed by catalase: HYN56_12745, katE (HYN56_16850).
  Glycine <=> L-Serine. 5,10-Methylenetetrahydrofolate + Glycine + H2O <=> Tetrahydrofolate + L-Serine (R00945, EC 2.1.2.1). Catalysed by glycine hydroxymethyltransferase: glyA (HYN56_15000).
  Hydroxypyruvate <=> D-Glycerate. D-Glycerate + NAD+ <=> Hydroxypyruvate + NADH + H+ (R01388, EC 1.1.1.26). Catalysed by glyoxylate reductase: HYN56_10320.
  Glycine <=> Ammonia. Glycine + Tetrahydrofolate + NAD+ <=> 5,10-Methylenetetrahydrofolate + Ammonia + CO2 + NADH + H+ (R01221, EC 1.4.1.27). Catalysed by glycine cleavage system P protein (glycine dehydrogenase): gcvP (HYN56_02280); dihydrolipoyl dehydrogenase: lpdA (HYN56_11800), lpdA (HYN56_22875); glycine cleavage system T protein (aminomethyltransferase): gcvT (HYN56_14025); glycine cleavage system H protein: gcvH (HYN56_08640).
  2-Methoxy-6-all-trans-polyprenyl-1,4-benzoquinol <=> 5-Methoxy-2-methyl-3-(all-trans-polyprenyl)benzene-1,4-diol. S-Adenosyl-L-methionine + 2-Methoxy-6-all-trans-polyprenyl-1,4-benzoquinol <=> S-Adenosyl-L-homocysteine + 5-Methoxy-2-methyl-3-(all-trans-polyprenyl)benzene-1,4-diol (R09737, EC 2.1.1.201). Catalysed by demethylmenaquinone methyltransferase / 2-methoxy-6-polyprenyl-1,4-benzoquinol methylase: HYN56_07610.
  D-Fructose 6-phosphate <=> D-Mannose 6-phosphate. D-Mannose 6-phosphate <=> D-Fructose 6-phosphate (R00772, EC 5.3.1.8). Catalysed by mannose-6-phosphate isomerase: HYN56_01380.
  D-Mannose 6-phosphate <=> D-Mannose 1-phosphate (R01818, EC 5.4.2.8). Catalysed by phosphomannomutase: glmM (HYN56_21675).
  D-Mannose 1-phosphate <=> GDP-mannose. GTP + D-Mannose 1-phosphate <=> Diphosphate + GDP-mannose (R00885, EC 2.7.7.13). Catalysed by mannose-1-phosphate guanylyltransferase: HYN56_01845, HYN56_22360.
  D-Glyceraldehyde 3-phosphate + Pyruvate <=> 1-Deoxy-D-xylulose 5-phosphate. Pyruvate + D-Glyceraldehyde 3-phosphate <=> 1-Deoxy-D-xylulose 5-phosphate + CO2 (R05636, EC 2.2.1.7). Catalysed by 1-deoxy-D-xylulose-5-phosphate synthase: HYN56_07890.
  Anthraniloyl-CoA <=> 2-Methylquinolin-4-ol. Anthraniloyl-CoA + 2 Malonyl-CoA <=> 2-Methylquinolin-4-ol + 3 CO2 + 3 CoA (R12049, EC 2.3.1.-). Catalysed by acyl carrier protein: HYN56_05560, HYN56_05635, HYN56_05835.

Name of this pathway: Biosynthesis of secondary metabolites - Flavobacterium crocinum
KEGG pathway fcr01110
Class: Pathway map
